# Microbial metabolism in diverse environments - Vreelandella olivaria (part 2 of 2)
KEGG pathway hol01120
Organism: Vreelandella olivaria (Prokaryotes > Bacteria > other Gammaproteobacteria > Vreelandella)
Derived from the reference map by orthology, which does not show that the pathway is active here.

Further reactions:
  5-Aminolevulinate <=> Porphobilinogen. 2 5-Aminolevulinate <=> Porphobilinogen + 2 H2O (R00036, EC 4.2.1.24). Catalysed by porphobilinogen synthase: HORIV_40830, HORIV_55700.
  Porphobilinogen <=> Hydroxymethylbilane. 4 Porphobilinogen + H2O <=> Hydroxymethylbilane + 4 Ammonia (R00084, EC 2.5.1.61). Catalysed by hydroxymethylbilane synthase: hemC (HORIV_70010).
  Hydroxymethylbilane <=> Uroporphyrinogen III. Hydroxymethylbilane <=> Uroporphyrinogen III + H2O (R03165, EC 4.2.1.75). Catalysed by uroporphyrinogen-III synthase: hemD (HORIV_70020).
  Uroporphyrinogen III <=> Precorrin 2. 2 S-Adenosyl-L-methionine + Uroporphyrinogen III <=> 2 S-Adenosyl-L-homocysteine + Precorrin 2 (R03194, EC 2.1.1.107). Catalysed by uroporphyrin-III C-methyltransferase: HORIV_15500, HORIV_32020; uroporphyrin-III C-methyltransferase: HORIV_70040.
  Isocitrate <=> Glyoxylate. Isocitrate <=> Succinate + Glyoxylate (R00479, EC 4.1.3.1). Catalysed by isocitrate/methylisocitrate lyase: HORIV_19480.
  Isocitrate <=> 2-Oxoglutarate. Isocitrate + NAD+ <=> 2-Oxoglutarate + CO2 + NADH + H+ (R00709, EC 1.1.1.41). Catalysed by isocitrate dehydrogenase (NAD+): HORIV_52240.
  3-Phospho-D-glycerate <=> 3-Phosphonooxypyruvate. 3-Phospho-D-glycerate + NAD+ <=> 3-Phosphonooxypyruvate + NADH + H+ (R01513, EC 1.1.1.95). Catalysed by D-3-phosphoglycerate dehydrogenase / 2-oxoglutarate reductase: HORIV_48380, serA (HORIV_68500).
  Glycerone phosphate <=> Methylglyoxal. Glycerone phosphate <=> Methylglyoxal + Orthophosphate (R01016, EC 4.2.3.3). Catalysed by methylglyoxal synthase: HORIV_41810.
  D-Fructose 6-phosphate <=> D-Fructose 1,6-bisphosphate. Diphosphate + D-Fructose 6-phosphate <=> Orthophosphate + D-Fructose 1,6-bisphosphate (R00764, EC 2.7.1.90). Catalysed by ATP-dependent phosphofructokinase / diphosphate-dependent phosphofructokinase: pfp.
  D-Ribose 5-phosphate <=> 5-Phospho-alpha-D-ribose 1-diphosphate. ATP + D-Ribose 5-phosphate <=> AMP + 5-Phospho-alpha-D-ribose 1-diphosphate (R01049, EC 2.7.6.1). Catalysed by ribose-phosphate pyrophosphokinase: prs (HORIV_48000).
  N6-Hydroxy-L-lysine <=> N6-Acetyl-N6-hydroxy-L-lysine. Acetyl-CoA + N6-Hydroxy-L-lysine <=> CoA + N6-Acetyl-N6-hydroxy-L-lysine (R03168, EC 2.3.1.102). Catalysed by acetyl CoA:N6-hydroxylysine acetyl transferase: HORIV_14660.
  Glutaconyl-1-CoA <=> Crotonoyl-CoA. Glutaconyl-1-CoA <=> Crotonoyl-CoA + CO2 (R03028, EC 1.3.8.6, 7.2.4.5). Catalysed by carboxybiotin decarboxylase: HORIV_11120.
  L-Serine <=> O-Acetyl-L-serine. L-Serine + Acetyl-CoA <=> O-Acetyl-L-serine + CoA (R00586, EC 2.3.1.30). Catalysed by serine O-acetyltransferase: cysE (HORIV_09500).
  L-Serine <=> 5,10-Methylenetetrahydromethanopterin. L-Serine + 5,6,7,8-Tetrahydromethanopterin <=> 5,10-Methylenetetrahydromethanopterin + Glycine + H2O (R09099, EC 2.1.2.1). Catalysed by glycine hydroxymethyltransferase: glyA2.
  2-Phospho-D-glycerate <=> 3-Phospho-D-glycerate (R01518, EC 5.4.2.11). Catalysed by 2,3-bisphosphoglycerate-dependent phosphoglycerate mutase: HORIV_23020.
  6-Phospho-D-gluconate <=> 6-Phospho-2-dehydro-D-gluconate. 6-Phospho-D-gluconate + NAD+ <=> 6-Phospho-2-dehydro-D-gluconate + NADH + H+ (R02032, EC 1.1.1.43). Catalysed by phosphogluconate 2-dehydrogenase: HORIV_24120.
  6-Phospho-D-gluconate <=> 6-Phospho-2-dehydro-D-gluconate. 6-Phospho-D-gluconate + NADP+ <=> 6-Phospho-2-dehydro-D-gluconate + NADPH + H+ (R02034, EC 1.1.1.43). Catalysed by phosphogluconate 2-dehydrogenase: HORIV_24120.
  alpha-D-Glucose 6-phosphate <=> beta-D-Fructose 6-phosphate (R02740, EC 5.3.1.9). Catalysed by glucose-6-phosphate isomerase: HORIV_24420, HORIV_41930.
  Homogentisate <=> 4-Maleylacetoacetate. Homogentisate + Oxygen <=> 4-Maleylacetoacetate (R02519, EC 1.13.11.5). Catalysed by homogentisate 1,2-dioxygenase: hmgA (HORIV_67070).
  4-Maleylacetoacetate <=> 4-Fumarylacetoacetate (R03181, EC 5.2.1.2). Catalysed by maleylacetoacetate isomerase: HORIV_67100.
  Benzene-1,2,4-triol <=> 2-Maleylacetate. Benzene-1,2,4-triol + Oxygen <=> 2-Maleylacetate (R03891, EC 1.13.11.37). Catalysed by hydroxyquinol 1,2-dioxygenase: HORIV_70440.
  Benzene-1,2,4-triol <=> 3-Hydroxy-cis,cis-muconate. Benzene-1,2,4-triol + Oxygen <=> 3-Hydroxy-cis,cis-muconate (R04061, EC 1.13.11.37). Catalysed by hydroxyquinol 1,2-dioxygenase: HORIV_70440.
  4-Hydroxybenzoate <=> Phenol. 4-Hydroxybenzoate <=> Phenol + CO2 (R01238, EC 4.1.1.61). Catalysed by flavin prenyltransferase: HORIV_39420.
  3,4-Dihydroxybenzoate <=> 3-Carboxy-cis,cis-muconate. 3,4-Dihydroxybenzoate + Oxygen <=> 3-Carboxy-cis,cis-muconate (R01631, EC 1.13.11.3). Catalysed by protocatechuate 3,4-dioxygenase, alpha subunit: pcaG (HORIV_71160); protocatechuate 3,4-dioxygenase, beta subunit: pcaH (HORIV_71170).
  Formate <=> CO2. Formate + NAD+ <=> H+ + CO2 + NADH (R00519, EC 1.17.1.9). Catalysed by formate dehydrogenase major subunit: HORIV_60970, HORIV_66410, HORIV_66420; formate dehydrogenase iron-sulfur subunit: HORIV_60960, HORIV_67700; formate dehydrogenase subunit delta: HORIV_67780; formate dehydrogenase subunit gamma: HORIV_60930, HORIV_60950, HORIV_67680; formate dehydrogenase beta subunit: HORIV_66470.
  4-Hydroxybenzoate <=> 3,4-Dihydroxybenzoate. 4-Hydroxybenzoate + Oxygen + NADPH + H+ <=> 3,4-Dihydroxybenzoate + NADP+ + H2O (R01298, EC 1.14.13.2). Catalysed by p-hydroxybenzoate 3-monooxygenase: HORIV_70710.
  4-Hydroxybenzoate <=> 4-Hydroxybenzoyl-CoA. 4-Hydroxybenzoyl-CoA + H2O <=> 4-Hydroxybenzoate + CoA (R01301, EC 3.1.2.23). Catalysed by 4-hydroxybenzoyl-CoA thioesterase: HORIV_22120.
  Formaldehyde <=> Formate. Formaldehyde + NAD+ + H2O <=> Formate + NADH + H+ (R00604, EC 1.2.1.46). Catalysed by glutathione-independent formaldehyde dehydrogenase: fdh (HORIV_66480).
  S-(Hydroxymethyl)glutathione <=> S-Formylglutathione. S-(Hydroxymethyl)glutathione + NAD+ <=> S-Formylglutathione + NADH + H+ (R06983, EC 1.1.1.284). Catalysed by S-(hydroxymethyl)glutathione dehydrogenase / alcohol dehydrogenase: HORIV_51260, HORIV_51270.
  S-Formylglutathione <=> Formate. S-Formylglutathione + H2O <=> Formate + Glutathione (R00527, EC 3.1.2.12). Catalysed by S-formylglutathione hydrolase: HORIV_51250.
  D-Gluconic acid <=> 6-Phospho-D-gluconate. ATP + D-Gluconic acid <=> ADP + 6-Phospho-D-gluconate (R01737, EC 2.7.1.12). Catalysed by gluconokinase: idnK (HORIV_18090).
  2-Keto-D-gluconic acid <=> 6-Phospho-2-dehydro-D-gluconate. ATP + 2-Keto-D-gluconic acid <=> ADP + 6-Phospho-2-dehydro-D-gluconate (R02658, EC 2.7.1.13). Catalysed by dehydrogluconokinase: HORIV_24130.
  2-Dehydro-3-deoxy-D-gluconate <=> (4S)-4,6-Dihydroxy-2,5-dioxohexanoate. 2-Dehydro-3-deoxy-D-gluconate + NAD+ <=> (4S)-4,6-Dihydroxy-2,5-dioxohexanoate + NADH + H+ (R01542, EC 1.1.1.127). Catalysed by 2-dehydro-3-deoxy-D-gluconate 5-dehydrogenase: HORIV_24020.
  L-Aspartate 4-semialdehyde <=> (2S,4S)-4-Hydroxy-2,3,4,5-tetrahydrodipicolinate. L-Aspartate 4-semialdehyde + Pyruvate <=> (2S,4S)-4-Hydroxy-2,3,4,5-tetrahydrodipicolinate + H2O (R10147, EC 4.3.3.7). Catalysed by 4-hydroxy-tetrahydrodipicolinate synthase: dapA4 (HORIV_03040), dapA_2 (HORIV_55180), dapA_3 (HORIV_62300).
  Ectoine <=> 5-Hydroxyectoine. Ectoine + 2-Oxoglutarate + Oxygen <=> 5-Hydroxyectoine + Succinate + CO2 (R08050, EC 1.14.11.55). Catalysed by ectoine hydroxylase: HORIV_56850, HORIV_69520.
  5-Hydroxyectoine <=> (2S,3S)-2-Acetamido-3-hydroxy-4-aminobutyrate. 5-Hydroxyectoine + H2O <=> (2S,3S)-2-Acetamido-3-hydroxy-4-aminobutyrate (R13638, EC 3.5.4.44). Catalysed by ectoine hydrolase: HORIV_52460.
  (2S,3S)-2-Acetamido-3-hydroxy-4-aminobutyrate <=> 4-Amino-L-allothreonine. (2S,3S)-2-Acetamido-3-hydroxy-4-aminobutyrate + H2O <=> 4-Amino-L-allothreonine + Acetate (R13639, EC 3.5.1.125). Catalysed by N2-acetyl-L-2,4-diaminobutanoate deacetylase: HORIV_52440.
  3-Hydroxypimeloyl-CoA <=> 3-Oxopimeloyl-CoA. 3-Hydroxypimeloyl-CoA + NAD+ <=> 3-Oxopimeloyl-CoA + NADH + H+ (R05305, EC 1.1.1.35). Catalysed by 3-hydroxyacyl-CoA dehydrogenase / enoyl-CoA hydratase / 3-hydroxybutyryl-CoA epimerase / enoyl-CoA isomerase: HORIV_42720.
  3-Oxopimeloyl-CoA <=> Glutaryl-CoA. 3-Oxopimeloyl-CoA + CoA <=> Glutaryl-CoA + Acetyl-CoA (R05586, EC 2.3.1.16). Catalysed by acetyl-CoA acyltransferase: HORIV_42710.
  Xanthine <=> Urate. Xanthine + NAD+ + H2O <=> Urate + NADH + H+ (R02103, EC 1.17.1.4). Catalysed by xanthine dehydrogenase YagR molybdenum-binding subunit: HORIV_69300; xanthine dehydrogenase YagS FAD-binding subunit: HORIV_69340; xanthine dehydrogenase small subunit: HORIV_33140; xanthine dehydrogenase large subunit: HORIV_33110; xanthine dehydrogenase YagT iron-sulfur-binding subunit: HORIV_69360.
  5-Hydroxyisourate <=> 5-Hydroxy-2-oxo-4-ureido-2,5-dihydro-1H-imidazole-5-carboxylate. 5-Hydroxyisourate + H2O <=> 5-Hydroxy-2-oxo-4-ureido-2,5-dihydro-1H-imidazole-5-carboxylate (R06601, EC 3.5.2.17). Catalysed by 5-hydroxyisourate hydrolase: HORIV_54020.
  (S)-Allantoin <=> Allantoate. (S)-Allantoin + H2O <=> Allantoate (R02425, EC 3.5.2.5). Catalysed by allantoinase: HORIV_53710.
  Urea <=> HCO3- + Ammonia. Urea + 2 H2O <=> HCO3- + 2 Ammonia (R13420, EC 3.5.1.5). Catalysed by urease subunit alpha: ureC (HORIV_67920); urease subunit beta: ureB (HORIV_67930); urease subunit gamma: ureA (HORIV_67940).
  Ammonia <=> L-Glutamine. ATP + L-Glutamate + Ammonia <=> ADP + Orthophosphate + L-Glutamine (R00253, EC 6.3.1.2). Catalysed by glutamine synthetase: glnA (HORIV_03180), HORIV_63080.
  Allantoate <=> (S)-Ureidoglycine. Allantoate + H2O <=> (S)-Ureidoglycine + Ammonia + CO2 (R02423, EC 3.5.3.9). Catalysed by allantoate deiminase: HORIV_63190.
  (S)-Ureidoglycine <=> (S)-Ureidoglycolate. (S)-Ureidoglycine + H2O <=> (S)-Ureidoglycolate + Ammonia (R05554, EC 3.5.3.26). Catalysed by (S)-ureidoglycine aminohydrolase: HORIV_53600.
  (S)-Allantoin <=> (R)(-)-Allantoin (R03925, EC 5.1.99.3). Catalysed by allantoin racemase: HORIV_53730.
  Acrylic acid <=> Propenoyl-CoA. Acetyl-CoA + Acrylic acid <=> Acetate + Propenoyl-CoA (R05509, EC 2.8.3.12). Catalysed by glutaconate CoA-transferase, subunit A: HORIV_71240; glutaconate CoA-transferase, subunit B: HORIV_71230.
  Acrylic acid <=> Acrylamide. Acrylic acid + Ammonia <=> Acrylamide + H2O (R05551, EC 3.5.1.4). Catalysed by amidase: HORIV_24190, HORIV_38320, HORIV_38350, gatA (HORIV_70650).
  3'-Phosphoadenylyl sulfate <=> Adenylyl sulfate. 3'-Phosphoadenylyl sulfate + H2O <=> Adenylyl sulfate + Orthophosphate (R00508, EC 3.1.3.7). Catalysed by 3'(2'), 5'-bisphosphate nucleotidase: HORIV_58570.
  O-Succinyl-L-homoserine + Hydrogen sulfide <=> L-Homocysteine + Succinate (R01288, EC 2.5.1.48, 2.5.1.-). Catalysed by cystathionine gamma-synthase: HORIV_43320; O-succinylhomoserine sulfhydrylase: HORIV_31880.
  3-Oxoadipate <=> 2-Maleylacetate. 3-Oxoadipate + NAD+ <=> 2-Maleylacetate + NADH + H+ (R02988, EC 1.3.1.32). Catalysed by maleylacetate reductase: HORIV_70460.
  3-Oxoadipate <=> 2-Maleylacetate. 3-Oxoadipate + NADP+ <=> 2-Maleylacetate + NADPH + H+ (R02989, EC 1.3.1.32). Catalysed by maleylacetate reductase: HORIV_70460.
  Anthranilate <=> Anthraniloyl-CoA. ATP + Anthranilate + CoA <=> AMP + Diphosphate + Anthraniloyl-CoA (R00982, EC 6.2.1.32). Catalysed by 2-aminobenzoate-CoA ligase: HORIV_22230.
  Anthraniloyl-CoA <=> 2-Amino-5-oxocyclohex-1-enecarbonyl-CoA. Anthraniloyl-CoA + Oxygen + 2 NADH + 2 H+ <=> 2-Amino-5-oxocyclohex-1-enecarbonyl-CoA + H2O + 2 NAD+ (R03998, EC 1.14.13.40). Catalysed by anthraniloyl-CoA monooxygenase: HORIV_22300.
  Anthraniloyl-CoA <=> 2-Amino-5-oxocyclohex-1-enecarbonyl-CoA. Anthraniloyl-CoA + Oxygen + 2 NADPH + 2 H+ <=> 2-Amino-5-oxocyclohex-1-enecarbonyl-CoA + H2O + 2 NADP+ (R03999, EC 1.14.13.40). Catalysed by anthraniloyl-CoA monooxygenase: HORIV_22300.
  Thiosulfate <=> Sulfite. Thiosulfate + Cyanide ion <=> Sulfite + Thiocyanate (R01931, EC 2.8.1.1). Catalysed by thiosulfate/3-mercaptopyruvate sulfurtransferase: HORIV_25150.
  D-Glucose 1-phosphate <=> UDP-glucose. UTP + D-Glucose 1-phosphate <=> Diphosphate + UDP-glucose (R00289, EC 2.7.7.9). Catalysed by UTP--glucose-1-phosphate uridylyltransferase: HORIV_36650.
  UDP-glucose <=> UDP-glucuronate. UDP-glucose + H2O + 2 NAD+ <=> UDP-glucuronate + 2 NADH + 2 H+ (R00286, EC 1.1.1.22). Catalysed by UDPglucose 6-dehydrogenase: HORIV_58710.
  O-Phospho-L-serine <=> L-Serine. O-Phospho-L-serine + H2O <=> L-Serine + Orthophosphate (R00582, EC 3.1.3.3). Catalysed by phosphoserine phosphatase: HORIV_24540.
  (R)-Lactate <=> Pyruvate. (R)-Lactate + NAD+ <=> Pyruvate + NADH + H+ (R00704, EC 1.1.1.28). Catalysed by D-lactate dehydrogenase: HORIV_69500.
  Ethanol <=> Acetaldehyde. Ethanol + NADP+ <=> Acetaldehyde + NADPH + H+ (R00746, EC 1.1.1.2). Catalysed by alcohol dehydrogenase (NADP+): HORIV_48170.
  Ethanol <=> Acetaldehyde. Ethanol + NAD+ <=> Acetaldehyde + NADH + H+ (R00754, EC 1.1.1.1). Catalysed by S-(hydroxymethyl)glutathione dehydrogenase / alcohol dehydrogenase: HORIV_51260, HORIV_51270; alcohol dehydrogenase, propanol-preferring: adhA (HORIV_53070).
  D-Fructose 1-phosphate <=> Glycerone phosphate. D-Fructose 1-phosphate <=> Glycerone phosphate + D-Glyceraldehyde (R02568, EC 4.1.2.13). Catalysed by fructose-bisphosphate aldolase, class II: HORIV_05300; fructose-bisphosphate aldolase, class I: fbaB.
  alpha-D-Glucose <=> beta-D-Glucose (R01602, EC 5.1.3.3). Catalysed by aldose 1-epimerase: HORIV_59240.
  D-Glucono-1,5-lactone <=> D-Gluconic acid. D-Glucono-1,5-lactone + H2O <=> D-Gluconic acid (R01519, EC 3.1.1.17). Catalysed by gluconolactonase: HORIV_46330.
  Butanoyl-CoA <=> Crotonoyl-CoA. Butanoyl-CoA + NAD+ <=> Crotonoyl-CoA + NADH + H+ (R01171, EC 1.3.1.44). Catalysed by enoyl-[acyl-carrier protein] reductase / trans-2-enoyl-CoA reductase (NAD+): HORIV_49600, HORIV_49610.
  myo-Inositol <=> 2,4,6/3,5-Pentahydroxycyclohexanone. myo-Inositol + NAD+ <=> 2,4,6/3,5-Pentahydroxycyclohexanone + NADH + H+ (R01183, EC 1.1.1.18). Catalysed by myo-inositol 2-dehydrogenase / D-chiro-inositol 1-dehydrogenase: HORIV_64760, HORIV_69050.
  2,4,6/3,5-Pentahydroxycyclohexanone <=> 3D-3,5/4-Trihydroxycyclohexane-1,2-dione. 2,4,6/3,5-Pentahydroxycyclohexanone <=> 3D-3,5/4-Trihydroxycyclohexane-1,2-dione + H2O (R02782, EC 4.2.1.44). Catalysed by inosose dehydratase: iolE (HORIV_64630).
  3D-3,5/4-Trihydroxycyclohexane-1,2-dione <=> 5-Deoxy-D-glucuronate. 3D-3,5/4-Trihydroxycyclohexane-1,2-dione + H2O <=> 5-Deoxy-D-glucuronate (R08603, EC 3.7.1.22). Catalysed by 3D-(3,5/4)-trihydroxycyclohexane-1,2-dione acylhydrolase (decyclizing): HORIV_64640.
  5-Deoxy-D-glucuronate <=> 2-Deoxy-5-keto-D-gluconic acid (R08503, EC 5.3.1.30). Catalysed by 5-deoxy-glucuronate isomerase: HORIV_64780.
  2-Deoxy-5-keto-D-gluconic acid <=> 2-Deoxy-5-keto-D-gluconic acid 6-phosphate. 2-Deoxy-5-keto-D-gluconic acid + ATP <=> 2-Deoxy-5-keto-D-gluconic acid 6-phosphate + ADP (R05661, EC 2.7.1.92). Catalysed by 5-dehydro-2-deoxygluconokinase: HORIV_64660.
  D-Glucuronate <=> D-Fructuronate (R01482, EC 5.3.1.12). Catalysed by glucuronate isomerase: uxaC.
  Pyridoxine <=> Pyridoxal. Pyridoxine + NADP+ <=> Pyridoxal + NADPH + H+ (R01708, EC 1.1.1.65). Catalysed by pyridoxine 4-dehydrogenase: HORIV_12930.
  Pyridoxamine <=> Pyridoxal. Pyridoxamine + H2O + Oxygen <=> Pyridoxal + Ammonia + Hydrogen peroxide (R01710, EC 1.4.3.5). Catalysed by pyridoxamine 5'-phosphate oxidase: HORIV_35990.
  Pyridoxine <=> Pyridoxal. Pyridoxine + Oxygen <=> Pyridoxal + Hydrogen peroxide (R01711, EC 1.4.3.5). Catalysed by pyridoxamine 5'-phosphate oxidase: HORIV_35990.
  L-Homoserine <=> O-Phospho-L-homoserine. ATP + L-Homoserine <=> ADP + O-Phospho-L-homoserine (R01771, EC 2.7.1.39). Catalysed by homoserine kinase type II: thrB (HORIV_56800).
  O-Phospho-L-homoserine <=> L-Threonine. O-Phospho-L-homoserine + H2O <=> L-Threonine + Orthophosphate (R01466, EC 4.2.3.1). Catalysed by threonine synthase: HORIV_06380, HORIV_06390.
  L-Threonine <=> Glycine. L-Threonine <=> Glycine + Acetaldehyde (R00751, EC 4.1.2.48). Catalysed by threonine aldolase: ltaE_1 (HORIV_14930), ltaE_2 (HORIV_46020).
  L-Homoserine <=> L-Aspartate 4-semialdehyde. L-Homoserine + NAD+ <=> L-Aspartate 4-semialdehyde + NADH + H+ (R01773, EC 1.1.1.3). Catalysed by homoserine dehydrogenase: HORIV_06360.
  L-Homoserine <=> L-Aspartate 4-semialdehyde. L-Homoserine + NADP+ <=> L-Aspartate 4-semialdehyde + NADPH + H+ (R01775, EC 1.1.1.3). Catalysed by homoserine dehydrogenase: HORIV_06360.
  L-Homoserine <=> O-Succinyl-L-homoserine. Succinyl-CoA + L-Homoserine <=> CoA + O-Succinyl-L-homoserine (R01777, EC 2.3.1.46). Catalysed by homoserine O-acetyltransferase/O-succinyltransferase: HORIV_05070, HORIV_10290.
  2-Dehydro-3-deoxy-L-rhamnonate <=> 2,4-Diketo-3-deoxy-L-fuconate. 2-Dehydro-3-deoxy-L-rhamnonate + NAD+ <=> 2,4-Diketo-3-deoxy-L-fuconate + NADH + H+ (R11339, EC 1.1.1.401). Catalysed by 2-dehydro-3-deoxy-L-rhamnonate dehydrogenase (NAD+): fabG_2 (HORIV_71480).
  D-Mannonate <=> D-Fructuronate. D-Mannonate + NAD+ <=> D-Fructuronate + NADH + H+ (R02454, EC 1.1.1.57). Catalysed by fructuronate reductase: HORIV_23910.
  epsilon-Caprolactone <=> 6-Hydroxyhexanoic acid. epsilon-Caprolactone + H2O <=> 6-Hydroxyhexanoic acid (R03751, EC 3.1.1.17). Catalysed by gluconolactonase: HORIV_46330.
  LL-2,6-Diaminoheptanedioate <=> meso-2,6-Diaminoheptanedioate (R02735, EC 5.1.1.7). Catalysed by diaminopimelate epimerase: HORIV_69910.
  meso-2,6-Diaminoheptanedioate <=> L-Lysine. meso-2,6-Diaminoheptanedioate <=> L-Lysine + CO2 (R00451, EC 4.1.1.20). Catalysed by diaminopimelate decarboxylase: HORIV_69920.
  4-Hydroxy-3-methoxy-benzaldehyde <=> Vanillate. 4-Hydroxy-3-methoxy-benzaldehyde + NAD+ + H2O <=> Vanillate + NADH + H+ (R05699, EC 1.2.1.67). Catalysed by vanillin dehydrogenase: HORIV_70820, HORIV_70950.
  Vanillate <=> 3,4-Dihydroxybenzoate. Vanillate + Oxygen + NADH + H+ <=> 3,4-Dihydroxybenzoate + NAD+ + H2O + Formaldehyde (R05274, EC 1.14.13.82). Catalysed by vanillate monooxygenase ferredoxin subunit: HORIV_71130.
  D-Fructose <=> D-Fructose 1-phosphate. Protein N(pi)-phospho-L-histidine + D-Fructose <=> Protein histidine + D-Fructose 1-phosphate (R03232, EC 2.7.1.202). Catalysed by fructose PTS system EIIBC or EIIC component: HORIV_41910.
  2-Carboxy-2,5-dihydro-5-oxofuran-2-acetate <=> 3-Carboxy-cis,cis-muconate (R03307, EC 5.5.1.2). Catalysed by 3-carboxy-cis,cis-muconate cycloisomerase: HORIV_71270.
  2-Carboxy-2,5-dihydro-5-oxofuran-2-acetate <=> 2-Oxo-2,3-dihydrofuran-5-acetate. 2-Carboxy-2,5-dihydro-5-oxofuran-2-acetate <=> 2-Oxo-2,3-dihydrofuran-5-acetate + CO2 (R03470, EC 4.1.1.44). Catalysed by 4-carboxymuconolactone decarboxylase: HORIV_11540; 3-oxoadipate enol-lactonase / 4-carboxymuconolactone decarboxylase: HORIV_71180.
  3-Hydroxy-3-(4-methylpent-3-en-1-yl)glutaryl-CoA <=> 7-Methyl-3-oxo-6-octenoyl-CoA. 3-Hydroxy-3-(4-methylpent-3-en-1-yl)glutaryl-CoA <=> 7-Methyl-3-oxo-6-octenoyl-CoA + Acetate (R08090, EC 4.1.3.4). Catalysed by hydroxymethylglutaryl-CoA lyase: liuE (HORIV_28230), HORIV_59900, hmgCl (HORIV_67450).
  7-Methyl-3-oxo-6-octenoyl-CoA <=> 5-Methylhex-4-enoyl-CoA + Acetyl-CoA. 7-Methyl-3-oxo-6-octenoyl-CoA + CoA <=> 5-Methylhex-4-enoyl-CoA + Acetyl-CoA (R08091, EC 2.3.1.16). Catalysed by acetyl-CoA acyltransferase: HORIV_42710.
  (2E)-5-Methylhexa-2,4-dienoyl-CoA <=> 3-Hydroxy-5-methylhex-4-enoyl-CoA. (2E)-5-Methylhexa-2,4-dienoyl-CoA + H2O <=> 3-Hydroxy-5-methylhex-4-enoyl-CoA (R08093, EC 4.2.1.17). Catalysed by 3-hydroxyacyl-CoA dehydrogenase / enoyl-CoA hydratase / 3-hydroxybutyryl-CoA epimerase / enoyl-CoA isomerase: HORIV_42720.
  3-Hydroxy-5-methylhex-4-enoyl-CoA <=> 5-Methyl-3-oxo-4-hexenoyl-CoA. 3-Hydroxy-5-methylhex-4-enoyl-CoA + NAD+ <=> 5-Methyl-3-oxo-4-hexenoyl-CoA + NADH + H+ (R08094, EC 1.1.1.35). Catalysed by 3-hydroxyacyl-CoA dehydrogenase / enoyl-CoA hydratase / 3-hydroxybutyryl-CoA epimerase / enoyl-CoA isomerase: HORIV_42720.
  5-Methyl-3-oxo-4-hexenoyl-CoA <=> 3-Methylcrotonyl-CoA. 5-Methyl-3-oxo-4-hexenoyl-CoA + CoA <=> 3-Methylcrotonyl-CoA + Acetyl-CoA (R08095, EC 2.3.1.16). Catalysed by acetyl-CoA acyltransferase: HORIV_42710.
  4-Hydroxyphenylglyoxylate <=> 4-Hydroxybenzaldehyde. 4-Hydroxyphenylglyoxylate <=> 4-Hydroxybenzaldehyde + CO2 (R02672, EC 4.1.1.7). Catalysed by benzoylformate decarboxylase: HORIV_70880.
  2-Chloromaleylacetate <=> 2-Maleylacetate. 2-Chloromaleylacetate + NADH <=> 2-Maleylacetate + NAD+ + Cl- (R05355, EC 1.3.1.32). Catalysed by maleylacetate reductase: HORIV_70460.
  2,3,4,5-Tetrahydrodipicolinate <=> (2S,4S)-4-Hydroxy-2,3,4,5-tetrahydrodipicolinate. 2,3,4,5-Tetrahydrodipicolinate + NAD+ + H2O <=> (2S,4S)-4-Hydroxy-2,3,4,5-tetrahydrodipicolinate + NADH + H+ (R04198, EC 1.17.1.8). Catalysed by 4-hydroxy-tetrahydrodipicolinate reductase: dapB (HORIV_04560).
  2,3,4,5-Tetrahydrodipicolinate <=> (2S,4S)-4-Hydroxy-2,3,4,5-tetrahydrodipicolinate. 2,3,4,5-Tetrahydrodipicolinate + NADP+ + H2O <=> (2S,4S)-4-Hydroxy-2,3,4,5-tetrahydrodipicolinate + NADPH + H+ (R04199, EC 1.17.1.8). Catalysed by 4-hydroxy-tetrahydrodipicolinate reductase: dapB.
  3-Chloro-cis,cis-muconate <=> Protoanemonin. 3-Chloro-cis,cis-muconate <=> Protoanemonin + Hydrochloric acid + CO2 (R05390, EC 5.5.1.1). Catalysed by muconate cycloisomerase: HORIV_70120.
  2-Bromomaleylacetate <=> 2-Maleylacetate. 2-Bromomaleylacetate + NADH + H+ <=> 2-Maleylacetate + NAD+ + Bromide (R07781, EC 1.3.1.32). Catalysed by maleylacetate reductase: HORIV_70460.
  2,3,4,5-Tetrahydrodipicolinate <=> N-Succinyl-2-L-amino-6-oxoheptanedioate. Succinyl-CoA + 2,3,4,5-Tetrahydrodipicolinate + H2O <=> CoA + N-Succinyl-2-L-amino-6-oxoheptanedioate (R04365, EC 2.3.1.117). Catalysed by 2,3,4,5-tetrahydropyridine-2,6-dicarboxylate N-succinyltransferase: HORIV_06980.
  N-Succinyl-LL-2,6-diaminoheptanedioate <=> N-Succinyl-2-L-amino-6-oxoheptanedioate. N-Succinyl-LL-2,6-diaminoheptanedioate + 2-Oxoglutarate <=> N-Succinyl-2-L-amino-6-oxoheptanedioate + L-Glutamate (R04475, EC 2.6.1.17). Catalysed by acetylornithine/N-succinyldiaminopimelate aminotransferase: argD (HORIV_49550); N-succinyldiaminopimelate aminotransferase: HORIV_07010.
  Ethanol <=> Acetaldehyde. Ethanol + 2 Ferricytochrome c <=> 2 Ferrocytochrome c + Acetaldehyde + 2 H+ (R05198, EC 1.1.2.8). Catalysed by alcohol dehydrogenase (cytochrome c): exaA (HORIV_65430).
  2-Chloroethanol <=> Chloroacetaldehyde. 2-Chloroethanol + 2 Ferricytochrome c <=> Chloroacetaldehyde + 2 Ferrocytochrome c + 2 H+ (R05285, EC 1.1.2.8). Catalysed by alcohol dehydrogenase (cytochrome c): exaA.
  Chloroacetaldehyde <=> Chloroacetic acid. Chloroacetaldehyde + NAD+ + H2O <=> Chloroacetic acid + NADH + H+ (R05286, EC 1.2.1.3). Catalysed by aldehyde dehydrogenase (NAD+): HORIV_70330, HORIV_72090.
  Chloroacetic acid <=> Glycolate. Chloroacetic acid + H2O <=> Glycolate + Hydrochloric acid (R05287, EC 3.8.1.2, 3.8.1.3). Catalysed by 2-haloacid dehalogenase: HORIV_47100, HORIV_52370, dehII (HORIV_64020); haloacetate dehalogenase: HORIV_52750.
  4-Methylmuconolactone <=> 3-Methyl-cis,cis-hexadienedioate (R05300, EC 5.5.1.1). Catalysed by muconate cycloisomerase: HORIV_70120.
  trans-3-Chloro-2-propene-1-ol <=> trans-3-Chloroallyl aldehyde. trans-3-Chloro-2-propene-1-ol + NAD+ <=> trans-3-Chloroallyl aldehyde + NADH + H+ (R05233, EC 1.1.1.1). Catalysed by S-(hydroxymethyl)glutathione dehydrogenase / alcohol dehydrogenase: HORIV_51260, HORIV_51270; alcohol dehydrogenase, propanol-preferring: adhA.
  trans-3-Chloroallyl aldehyde <=> trans-3-Chloroacrylic acid. trans-3-Chloroallyl aldehyde + H2O <=> trans-3-Chloroacrylic acid + 2 H+ (R05237, EC 1.2.1.3). Catalysed by aldehyde dehydrogenase (NAD+): HORIV_70330, HORIV_72090.
  cis-3-Chloro-2-propene-1-ol <=> cis-3-Chloroallyl aldehyde. cis-3-Chloro-2-propene-1-ol + NAD+ <=> cis-3-Chloroallyl aldehyde + NADH + H+ (R05234, EC 1.1.1.1). Catalysed by S-(hydroxymethyl)glutathione dehydrogenase / alcohol dehydrogenase: HORIV_51260, HORIV_51270; alcohol dehydrogenase, propanol-preferring: adhA.
  cis-3-Chloroallyl aldehyde <=> cis-3-Chloroacrylic acid. cis-3-Chloroallyl aldehyde + H2O <=> cis-3-Chloroacrylic acid + 2 H+ (R05238, EC 1.2.1.3). Catalysed by aldehyde dehydrogenase (NAD+): HORIV_70330, HORIV_72090.
  Benzoylacetyl-CoA <=> Benzoyl-CoA. Benzoylacetyl-CoA + CoA <=> Benzoyl-CoA + Acetyl-CoA (R05506, EC 2.3.1.16). Catalysed by acetyl-CoA acyltransferase: HORIV_42710.
  3-(3-Hydroxyphenyl)propanoic acid <=> 3-(2,3-Dihydroxyphenyl)propanoate. 3-(3-Hydroxyphenyl)propanoic acid + Oxygen + NADH + H+ <=> 3-(2,3-Dihydroxyphenyl)propanoate + H2O + NAD+ (R06786, EC 1.14.13.127). Catalysed by 3-(3-hydroxy-phenyl)propionate hydroxylase: HORIV_67040.
  4-Chlorocatechol <=> 3-Chloro-cis,cis-muconate. 4-Chlorocatechol + Oxygen <=> 3-Chloro-cis,cis-muconate (R04258, EC 1.13.11.1). Catalysed by catechol 1,2-dioxygenase: HORIV_65690, HORIV_70100.
  Urea-1-carboxylate <=> CO2. Urea-1-carboxylate + H2O <=> 2 CO2 + 2 Ammonia (R00005, EC 3.5.1.54). Catalysed by allophanate hydrolase: HORIV_24880.
  D-Mannonate <=> 2-Dehydro-3-deoxy-D-gluconate. D-Mannonate <=> 2-Dehydro-3-deoxy-D-gluconate + H2O (R05606, EC 4.2.1.8). Catalysed by mannonate dehydratase: HORIV_14910.
  Ferulate <=> Feruloyl-CoA. Ferulate + CoA + ATP <=> Feruloyl-CoA + Products of ATP breakdown (R05744, EC 6.2.1.34). Catalysed by trans-feruloyl-CoA synthase: HORIV_71050.
  2,5-Dichloro-4-oxohex-2-enedioate <=> 2-Chloro-3-oxoadipate. 2,5-Dichloro-4-oxohex-2-enedioate + 2 NADH + 2 H+ <=> 2-Chloro-3-oxoadipate + Hydrochloric acid + 2 NAD+ (R06848, EC 1.3.1.32). Catalysed by maleylacetate reductase: HORIV_70460.
  1-Hydroxymethylnaphthalene <=> 1-Naphthaldehyde. 1-Hydroxymethylnaphthalene + NAD+ <=> 1-Naphthaldehyde + NADH + H+ (R06917, EC 1.1.1.1). Catalysed by S-(hydroxymethyl)glutathione dehydrogenase / alcohol dehydrogenase: HORIV_51260, HORIV_51270; alcohol dehydrogenase, propanol-preferring: adhA.
  (2-Naphthyl)methanol <=> 2-Naphthaldehyde. (2-Naphthyl)methanol + NAD+ <=> 2-Naphthaldehyde + NADH + H+ (R06927, EC 1.1.1.1). Catalysed by S-(hydroxymethyl)glutathione dehydrogenase / alcohol dehydrogenase: HORIV_51260, HORIV_51270; alcohol dehydrogenase, propanol-preferring: adhA.
  2-Phenylacetamide <=> Phenylacetic acid. 2-Phenylacetamide + H2O <=> Phenylacetic acid + Ammonia (R02540, EC 3.5.1.4). Catalysed by amidase: HORIV_24190, HORIV_38320, HORIV_38350, gatA.
  alpha-Oxo-benzeneacetic acid <=> Benzaldehyde. alpha-Oxo-benzeneacetic acid <=> Benzaldehyde + CO2 (R01764, EC 4.1.1.7). Catalysed by benzoylformate decarboxylase: HORIV_70880.
  Benzamide <=> Benzoate. Benzamide + H2O <=> Benzoate + Ammonia (R05590, EC 3.5.1.4). Catalysed by amidase: HORIV_24190, HORIV_38320, HORIV_38350, gatA.
  Trinitrotoluene <=> 4-Hydroxylamino-2,6-dinitrotoluene. Trinitrotoluene + 2 NADPH + 2 H+ <=> 4-Hydroxylamino-2,6-dinitrotoluene + 2 NADP+ + H2O (R08014, EC 1.-.-.-). Catalysed by N-ethylmaleimide reductase: HORIV_63220.
  Trinitrotoluene <=> 4-Hydroxylamino-2,6-dinitrotoluene. Trinitrotoluene + 2 NADH + 2 H+ <=> 4-Hydroxylamino-2,6-dinitrotoluene + 2 NAD+ + H2O (R08017, EC 1.-.-.-). Catalysed by N-ethylmaleimide reductase: HORIV_63220.
  Trinitrotoluene <=> 2-Hydroxylamino-4,6-dinitrotoluene. Trinitrotoluene + 2 NADH + 2 H+ <=> 2-Hydroxylamino-4,6-dinitrotoluene + 2 NAD+ + H2O (R08042, EC 1.-.-.-). Catalysed by N-ethylmaleimide reductase: HORIV_63220.
  3-Fluorocatechol <=> 2-Fluoro-cis,cis-muconate. 3-Fluorocatechol + Oxygen <=> 2-Fluoro-cis,cis-muconate (R08114, EC 1.13.11.1). Catalysed by catechol 1,2-dioxygenase: HORIV_65690, HORIV_70100.
  4-Fluorocatechol <=> 3-Fluoro-cis,cis-muconate. 4-Fluorocatechol + Oxygen <=> 3-Fluoro-cis,cis-muconate (R08115, EC 1.13.11.1). Catalysed by catechol 1,2-dioxygenase: HORIV_65690, HORIV_70100.
  3-Fluoro-cis,cis-muconate <=> 4-Fluoromuconolactone (R08116, EC 5.5.1.1). Catalysed by muconate cycloisomerase: HORIV_70120.
  L-Fuconate <=> 2-Dehydro-3-deoxy-L-fuconate. L-Fuconate <=> 2-Dehydro-3-deoxy-L-fuconate + H2O (R03688, EC 4.2.1.68). Catalysed by L-fuconate dehydratase: HORIV_59780.
  2-Dehydro-3-deoxy-L-fuconate <=> 2,4-Diketo-3-deoxy-L-fuconate. 2-Dehydro-3-deoxy-L-fuconate + NAD+ <=> 2,4-Diketo-3-deoxy-L-fuconate + NADH + H+ (R10690, EC 1.1.1.434). Catalysed by 2-dehydro-3-deoxy-L-fuconate 4-dehydrogenase: HORIV_59630.
  Tetrachlorocatechol <=> Tetrachloro-cis,cis-muconate. Tetrachlorocatechol + Oxygen <=> Tetrachloro-cis,cis-muconate (R09134, EC 1.13.11.1). Catalysed by catechol 1,2-dioxygenase: HORIV_65690, HORIV_70100.
  2,3,5-Trichloromaleylacetate <=> 2,4-Dichloro-3-oxoadipate. 2,3,5-Trichloromaleylacetate + 2 NADH + 2 H+ <=> 2,4-Dichloro-3-oxoadipate + 2 NAD+ + Hydrochloric acid (R09137, EC 1.3.1.32). Catalysed by maleylacetate reductase: HORIV_70460.
  2,3,5-Trichloromaleylacetate <=> 2,4-Dichloro-3-oxoadipate. 2,3,5-Trichloromaleylacetate + 2 NADPH + 2 H+ <=> 2,4-Dichloro-3-oxoadipate + 2 NADP+ + Hydrochloric acid (R09138, EC 1.3.1.32). Catalysed by maleylacetate reductase: HORIV_70460.
  2-Chloro-5-methylmaleylacetate <=> 5-Methylmaleylacetate. 2-Chloro-5-methylmaleylacetate + NADH + H+ <=> 5-Methylmaleylacetate + NAD+ + Hydrochloric acid (R09223, EC 1.3.1.32). Catalysed by maleylacetate reductase: HORIV_70460.
  5-Methylmaleylacetate <=> 2-Methyl-3-oxoadipate. 5-Methylmaleylacetate + NADH + H+ <=> 2-Methyl-3-oxoadipate + NAD+ (R09224, EC 1.3.1.32). Catalysed by maleylacetate reductase: HORIV_70460.
  1D-chiro-Inositol <=> 1-Keto-D-chiro-inositol. 1D-chiro-Inositol + NAD+ <=> 1-Keto-D-chiro-inositol + NADH + H+ (R09951, EC 1.1.1.369). Catalysed by myo-inositol 2-dehydrogenase / D-chiro-inositol 1-dehydrogenase: HORIV_64760, HORIV_69050.
  Oxamate <=> Ammonia + Oxalate. Oxamate + H2O <=> Oxalate + Ammonia (R11617, EC 3.5.1.126). Catalysed by oxamate amidohydrolase: HORIV_20090.
  3,24-Dioxocholest-4-en-26-oyl-CoA <=> 3-Oxochol-4-en-24-oyl-CoA. 3,24-Dioxocholest-4-en-26-oyl-CoA + CoA <=> 3-Oxochol-4-en-24-oyl-CoA + Propanoyl-CoA (R13467, EC 2.3.1.16). Catalysed by acetyl-CoA acyltransferase: HORIV_42710.
  3,22-Dioxochol-4-en-24-oyl-CoA <=> 3-Oxopregnene-20-carboxyl-CoA. 3,22-Dioxochol-4-en-24-oyl-CoA + CoA <=> 3-Oxopregnene-20-carboxyl-CoA + Acetyl-CoA (R13471, EC 2.3.1.16). Catalysed by acetyl-CoA acyltransferase: HORIV_42710.
  3-[(3aS,4S,5R,7aS)-5-Hydroxy-7a-methyl-1-oxooctahydro-1H-inden-4-yl]-3-oxopropanoyl-CoA <=> (3aS,4S,5R,7aS)-5-Hydroxy-7a-methyl-1-oxooctahydro-1H-indene-4-carboxyl-CoA + Acetyl-CoA. 3-[(3aS,4S,5R,7aS)-5-Hydroxy-7a-methyl-1-oxooctahydro-1H-inden-4-yl]-3-oxopropanoyl-CoA + CoA <=> (3aS,4S,5R,7aS)-5-Hydroxy-7a-methyl-1-oxooctahydro-1H-indene-4-carboxyl-CoA + Acetyl-CoA (R13479, EC 2.3.1.16). Catalysed by acetyl-CoA acyltransferase: HORIV_42710.
  9-Carboxy-6-methyl-3,7-dioxononanoyl-CoA <=> 7-Carboxy-4-methyl-5-oxoheptanoyl-CoA. 9-Carboxy-6-methyl-3,7-dioxononanoyl-CoA + CoA <=> 7-Carboxy-4-methyl-5-oxoheptanoyl-CoA + Acetyl-CoA (R13483, EC 2.3.1.16). Catalysed by acetyl-CoA acyltransferase: HORIV_42710.

Other genes on the map:
  HORIV_70970: crotonase [K18383; EC 4.1.2.61]
  HORIV_70130: 3-keto-5-aminohexanoate cleavage protein [K27848; EC 2.3.1.318]

Modules complete in this genome:
  Ectoine biosynthesis, aspartate => ectoine (M00033)
  Catechol ortho-cleavage, catechol => 3-oxoadipate (M00568)
  Phosphate acetyltransferase-acetate kinase pathway, acetyl-CoA => acetate (M00579)
  CAM (Crassulacean acid metabolism), dark (M00168)
  Methylcitrate cycle (M00982)
